Glycerophospholipid metabolism in Saccharomyces cerevisiae S288C (part 2 of 2)
Subsystem of The Consensus Genome-Scale Metabolic Model of Yeast (hongzhonglu/digital_cell_course), a genome-scale metabolic model of Saccharomyces cerevisiae S288C. It holds 224 reactions and 26 genes.

- H2O + cardiolipin (1-16:0, 2-18:1, 3-16:1, 4-18:1) → H+ + palmitate + monolysocardiolipin (2-18:1, 3-16:1, 4-18:1) in the mitochondrial membrane. CL (1-16:0, 2-18:1, 3-16:1, 4-18:1) phospholipase (1-position), mitochondrial membrane (EC 3.5.1.-), encoded by CLD1. PMID 22345606.
- CTP + H+ + phosphatidate (1-16:1, 2-18:1) ⇌ diphosphate + CDP-diacylglycerol (1-16:1, 2-18:1) in the mitochondrial membrane. CDP-diacylglycerol synthase (1-16:1, 2-18:1), mitochondrial membrane (EC 2.7.7.41), encoded by CDS1. PMID 22345606.
- CDP-diacylglycerol (1-16:1, 2-18:1) + phosphatidylglycerol (1-16:0, 2-16:1) → 2 H+ + CMP + cardiolipin (1-16:1, 2-18:1, 3-16:0, 4-16:1) in the mitochondrial membrane. CL synthase (1-16:1, 2-18:1, 3-16:0, 4-16:1), mitochondrial membrane (EC 2.7.8.41), encoded by CRD1. PMID 22345606. model.S(1588,1270) curated (PR #222)
- H2O + cardiolipin (1-16:1, 2-18:1, 3-16:0, 4-16:1) → H+ + palmitate + monolysocardiolipin (1-16:1, 2-18:1, 4-16:1) in the mitochondrial membrane. CL (1-16:1, 2-18:1, 3-16:0, 4-16:1) phospholipase (3-position), mitochondrial membrane (EC 3.5.1.-), encoded by CLD1. PMID 22345606.
- CDP-diacylglycerol (1-16:1, 2-18:1) + phosphatidylglycerol (1-16:1, 2-16:1) → 2 H+ + CMP + cardiolipin (1-16:1, 2-18:1, 3-16:1, 4-16:1) in the mitochondrial membrane. CL synthase (1-16:1, 2-18:1, 3-16:1, 4-16:1), mitochondrial membrane (EC 2.7.8.41), encoded by CRD1. PMID 22345606. model.S(1588,1271) curated (PR #222)
- CDP-diacylglycerol (1-16:1, 2-18:1) + phosphatidylglycerol (1-18:0, 2-16:1) → 2 H+ + CMP + cardiolipin (1-16:1, 2-18:1, 3-18:0, 4-16:1) in the mitochondrial membrane. CL synthase (1-16:1, 2-18:1, 3-18:0, 4-16:1), mitochondrial membrane (EC 2.7.8.41), encoded by CRD1. PMID 22345606. model.S(1588,1272) curated (PR #222)
- H2O + cardiolipin (1-16:1, 2-18:1, 3-18:0, 4-16:1) → H+ + stearate + monolysocardiolipin (1-16:1, 2-18:1, 4-16:1) in the mitochondrial membrane. CL (1-16:1, 2-18:1, 3-18:0, 4-16:1) phospholipase (3-position), mitochondrial membrane (EC 3.5.1.-), encoded by CLD1. PMID 22345606.
- CDP-diacylglycerol (1-16:1, 2-18:1) + phosphatidylglycerol (1-18:1, 2-16:1) → 2 H+ + CMP + cardiolipin (1-16:1, 2-18:1, 3-18:1, 4-16:1) in the mitochondrial membrane. CL synthase (1-16:1, 2-18:1, 3-18:1, 4-16:1), mitochondrial membrane (EC 2.7.8.41), encoded by CRD1. PMID 22345606. model.S(1588,1273) curated (PR #222)
- CDP-diacylglycerol (1-16:1, 2-18:1) + phosphatidylglycerol (1-16:0, 2-18:1) → 2 H+ + CMP + cardiolipin (1-16:1, 2-18:1, 3-16:0, 4-18:1) in the mitochondrial membrane. CL synthase (1-16:1, 2-18:1, 3-16:0, 4-18:1), mitochondrial membrane (EC 2.7.8.41), encoded by CRD1. PMID 22345606. model.S(1588,1274) curated (PR #222)
- H2O + cardiolipin (1-16:1, 2-18:1, 3-16:0, 4-18:1) → H+ + palmitate + monolysocardiolipin (1-16:1, 2-18:1, 4-18:1) in the mitochondrial membrane. CL (1-16:1, 2-18:1, 3-16:0, 4-18:1) phospholipase (3-position), mitochondrial membrane (EC 3.5.1.-), encoded by CLD1. PMID 22345606.
- CDP-diacylglycerol (1-16:1, 2-18:1) + phosphatidylglycerol (1-16:1, 2-18:1) → 2 H+ + CMP + cardiolipin (1-16:1, 2-18:1, 3-16:1, 4-18:1) in the mitochondrial membrane. CL synthase (1-16:1, 2-18:1, 3-16:1, 4-18:1), mitochondrial membrane (EC 2.7.8.41), encoded by CRD1. PMID 22345606. model.S(1588,1275) curated (PR #222)
- phosphatidyl-L-serine (1-16:0, 2-16:1) → carbon dioxide + phosphatidylethanolamine (1-16:0, 2-16:1) in the mitochondrial membrane. PS decarboxylase (1-16:0, 2-16:1), mitochondrial membrane (EC 4.1.1.65), encoded by PSD1. PMID 22345606. model.S(1588,1156) curated (PR #222)
- phosphatidyl-L-serine (1-16:1, 2-16:1) → carbon dioxide + phosphatidylethanolamine (1-16:1, 2-16:1) in the mitochondrial membrane. PS decarboxylase (1-16:1, 2-16:1), mitochondrial membrane (EC 4.1.1.65), encoded by PSD1. PMID 22345606. model.S(1588,1157) curated (PR #222)
- phosphatidyl-L-serine (1-18:0, 2-16:1) → carbon dioxide + phosphatidylethanolamine (1-18:0, 2-16:1) in the mitochondrial membrane. PS decarboxylase (1-18:0, 2-16:1), mitochondrial membrane (EC 4.1.1.65), encoded by PSD1. PMID 22345606. model.S(1588,1158) curated (PR #222)
- phosphatidyl-L-serine (1-18:1, 2-16:1) → carbon dioxide + phosphatidylethanolamine (1-18:1, 2-16:1) in the mitochondrial membrane. PS decarboxylase (1-18:1, 2-16:1), mitochondrial membrane (EC 4.1.1.65), encoded by PSD1. PMID 22345606. model.S(1588,1159) curated (PR #222)
- phosphatidyl-L-serine (1-16:0, 2-18:1) → carbon dioxide + phosphatidylethanolamine (1-16:0, 2-18:1) in the mitochondrial membrane. PS decarboxylase (1-16:0, 2-18:1), mitochondrial membrane (EC 4.1.1.65), encoded by PSD1. PMID 22345606. model.S(1588,1160) curated (PR #222)
- phosphatidyl-L-serine (1-16:1, 2-18:1) → carbon dioxide + phosphatidylethanolamine (1-16:1, 2-18:1) in the mitochondrial membrane. PS decarboxylase (1-16:1, 2-18:1), mitochondrial membrane (EC 4.1.1.65), encoded by PSD1. PMID 22345606. model.S(1588,1161) curated (PR #222)
- phosphatidyl-L-serine (1-18:0, 2-18:1) → carbon dioxide + phosphatidylethanolamine (1-18:0, 2-18:1) in the mitochondrial membrane. PS decarboxylase (1-18:0, 2-18:1), mitochondrial membrane (EC 4.1.1.65), encoded by PSD1. PMID 22345606. model.S(1588,1162) curated (PR #222)
- phosphatidyl-L-serine (1-18:1, 2-18:1) → carbon dioxide + phosphatidylethanolamine (1-18:1, 2-18:1) in the mitochondrial membrane. PS decarboxylase (1-18:1, 2-18:1), mitochondrial membrane (EC 4.1.1.65), encoded by PSD1. PMID 22345606. model.S(1588,1163) curated (PR #222)
- phosphatidyl-L-serine (1-16:0, 2-16:1) → carbon dioxide + phosphatidylethanolamine (1-16:0, 2-16:1) in the Golgi membrane. PS decarboxylase (1-16:0, 2-16:1), Golgi membrane (EC 4.1.1.65), encoded by PSD2. PMID 22345606. model.S(1640,1164) curated (PR #222)
- phosphatidyl-L-serine (1-16:1, 2-16:1) → carbon dioxide + phosphatidylethanolamine (1-16:1, 2-16:1) in the Golgi membrane. PS decarboxylase (1-16:1, 2-16:1), Golgi membrane (EC 4.1.1.65), encoded by PSD2. PMID 22345606. model.S(1640,1165) curated (PR #222)
- phosphatidyl-L-serine (1-18:0, 2-16:1) → carbon dioxide + phosphatidylethanolamine (1-18:0, 2-16:1) in the Golgi membrane. PS decarboxylase (1-18:0, 2-16:1), Golgi membrane (EC 4.1.1.65), encoded by PSD2. PMID 22345606. model.S(1640,1166) curated (PR #222)
- phosphatidyl-L-serine (1-18:1, 2-16:1) → carbon dioxide + phosphatidylethanolamine (1-18:1, 2-16:1) in the Golgi membrane. PS decarboxylase (1-18:1, 2-16:1), Golgi membrane (EC 4.1.1.65), encoded by PSD2. PMID 22345606. model.S(1640,1167) curated (PR #222)
- phosphatidyl-L-serine (1-16:0, 2-18:1) → carbon dioxide + phosphatidylethanolamine (1-16:0, 2-18:1) in the Golgi membrane. PS decarboxylase (1-16:0, 2-18:1), Golgi membrane (EC 4.1.1.65), encoded by PSD2. PMID 22345606. model.S(1640,1168) curated (PR #222)
- phosphatidyl-L-serine (1-16:1, 2-18:1) → carbon dioxide + phosphatidylethanolamine (1-16:1, 2-18:1) in the Golgi membrane. PS decarboxylase (1-16:1, 2-18:1), Golgi membrane (EC 4.1.1.65), encoded by PSD2. PMID 22345606. model.S(1640,1169) curated (PR #222)
- phosphatidyl-L-serine (1-18:0, 2-18:1) → carbon dioxide + phosphatidylethanolamine (1-18:0, 2-18:1) in the Golgi membrane. PS decarboxylase (1-18:0, 2-18:1), Golgi membrane (EC 4.1.1.65), encoded by PSD2. PMID 22345606. model.S(1640,1170) curated (PR #222)
- phosphatidyl-L-serine (1-18:1, 2-18:1) → carbon dioxide + phosphatidylethanolamine (1-18:1, 2-18:1) in the Golgi membrane. PS decarboxylase (1-18:1, 2-18:1), Golgi membrane (EC 4.1.1.65), encoded by PSD2. PMID 22345606. model.S(1640,1171) curated (PR #222)
- phosphatidyl-L-serine (1-16:0, 2-16:1) → carbon dioxide + phosphatidylethanolamine (1-16:0, 2-16:1) in the vacuolar membrane. PS decarboxylase (1-16:0, 2-16:1), vacuolar membrane (EC 4.1.1.65), encoded by PSD2. PMID 22345606. model.S(1658,1172) curated (PR #222)
- phosphatidyl-L-serine (1-16:1, 2-16:1) → carbon dioxide + phosphatidylethanolamine (1-16:1, 2-16:1) in the vacuolar membrane. PS decarboxylase (1-16:1, 2-16:1), vacuolar membrane (EC 4.1.1.65), encoded by PSD2. PMID 22345606. model.S(1658,1173) curated (PR #222)
- phosphatidyl-L-serine (1-18:0, 2-16:1) → carbon dioxide + phosphatidylethanolamine (1-18:0, 2-16:1) in the vacuolar membrane. PS decarboxylase (1-18:0, 2-16:1), vacuolar membrane (EC 4.1.1.65), encoded by PSD2. PMID 22345606. model.S(1658,1174) curated (PR #222)
- phosphatidyl-L-serine (1-18:1, 2-16:1) → carbon dioxide + phosphatidylethanolamine (1-18:1, 2-16:1) in the vacuolar membrane. PS decarboxylase (1-18:1, 2-16:1), vacuolar membrane (EC 4.1.1.65), encoded by PSD2. PMID 22345606. model.S(1658,1175) curated (PR #222)
- phosphatidyl-L-serine (1-16:0, 2-18:1) → carbon dioxide + phosphatidylethanolamine (1-16:0, 2-18:1) in the vacuolar membrane. PS decarboxylase (1-16:0, 2-18:1), vacuolar membrane (EC 4.1.1.65), encoded by PSD2. PMID 22345606. model.S(1658,1176) curated (PR #222)
- phosphatidyl-L-serine (1-16:1, 2-18:1) → carbon dioxide + phosphatidylethanolamine (1-16:1, 2-18:1) in the vacuolar membrane. PS decarboxylase (1-16:1, 2-18:1), vacuolar membrane (EC 4.1.1.65), encoded by PSD2. PMID 22345606. model.S(1658,1177) curated (PR #222)
- phosphatidyl-L-serine (1-18:0, 2-18:1) → carbon dioxide + phosphatidylethanolamine (1-18:0, 2-18:1) in the vacuolar membrane. PS decarboxylase (1-18:0, 2-18:1), vacuolar membrane (EC 4.1.1.65), encoded by PSD2. PMID 22345606. model.S(1658,1178) curated (PR #222)
- phosphatidyl-L-serine (1-18:1, 2-18:1) → carbon dioxide + phosphatidylethanolamine (1-18:1, 2-18:1) in the vacuolar membrane. PS decarboxylase (1-18:1, 2-18:1), vacuolar membrane (EC 4.1.1.65), encoded by PSD2. PMID 22345606. model.S(1658,1179) curated (PR #222)
- phosphatidylethanolamine (1-16:0, 2-16:1) + S-adenosyl-L-methionine → H+ + S-adenosyl-L-homocysteine + phosphatidyl-N-methylethanolamine (1-16:0, 2-16:1) in the endoplasmic reticulum membrane. PE methyltransferase (1-16:0, 2-16:1), ER membrane (EC 2.1.1.17, 2.1.1.71), encoded by CHO2 or OPI3. PMID 22345606.
- S-adenosyl-L-methionine + phosphatidyl-N-methylethanolamine (1-16:0, 2-16:1) → H+ + S-adenosyl-L-homocysteine + phosphatidyl-N,N-dimethylethanolamine (1-16:0, 2-16:1) in the endoplasmic reticulum membrane. phosphatidyl-N-methylethanolamine methyltransferase (1-16:0, 2-16:1), ER membrane (EC 2.1.1.17, 2.1.1.71), encoded by OPI3. PMID 22345606.
- S-adenosyl-L-methionine + phosphatidyl-N,N-dimethylethanolamine (1-16:0, 2-16:1) → H+ + S-adenosyl-L-homocysteine + phosphatidylcholine (1-16:0, 2-16:1) in the endoplasmic reticulum membrane. phosphatidyl-N,N-dimethylethanolamine methyltransferase (1-16:0, 2-16:1), ER membrane (EC 2.1.1.17, 2.1.1.71), encoded by OPI3. PMID 22345606.
- H2O + phosphatidylcholine (1-16:0, 2-16:1) → H+ + palmitoleate + 1-acylglycerophosphocholine (16:0) in the endoplasmic reticulum membrane. PC phospholipase B (1-16:0, 2-16:1), ER membrane (EC 3.1.1.5), encoded by NTE1. PMID 22345606.
- H2O + 1-acylglycerophosphocholine (16:0) → H+ + palmitate + sn-glycero-3-phosphocholine in the endoplasmic reticulum membrane. LPC phospholipase B (16:0), ER membrane (EC 3.1.1.5), encoded by NTE1. PMID 22345606.
- S-adenosyl-L-methionine + phosphatidylethanolamine (1-16:1, 2-16:1) → H+ + S-adenosyl-L-homocysteine + phosphatidyl-N-methylethanolamine (1-16:1, 2-16:1) in the endoplasmic reticulum membrane. PE methyltransferase (1-16:1, 2-16:1), ER membrane (EC 2.1.1.17, 2.1.1.71), encoded by CHO2 or OPI3. PMID 22345606.
- S-adenosyl-L-methionine + phosphatidyl-N-methylethanolamine (1-16:1, 2-16:1) → H+ + S-adenosyl-L-homocysteine + phosphatidyl-N,N-dimethylethanolamine (1-16:1, 2-16:1) in the endoplasmic reticulum membrane. phosphatidyl-N-methylethanolamine methyltransferase (1-16:1, 2-16:1), ER membrane (EC 2.1.1.17, 2.1.1.71), encoded by OPI3. PMID 22345606.
- S-adenosyl-L-methionine + phosphatidyl-N,N-dimethylethanolamine (1-16:1, 2-16:1) → H+ + S-adenosyl-L-homocysteine + phosphatidylcholine (1-16:1, 2-16:1) in the endoplasmic reticulum membrane. phosphatidyl-N,N-dimethylethanolamine methyltransferase (1-16:1, 2-16:1), ER membrane (EC 2.1.1.17, 2.1.1.71), encoded by OPI3. PMID 22345606.
- H2O + phosphatidylcholine (1-16:1, 2-16:1) → H+ + palmitoleate + 1-acylglycerophosphocholine (16:1) in the endoplasmic reticulum membrane. PC phospholipase B (1-16:1, 2-16:1), ER membrane (EC 3.1.1.5), encoded by NTE1. PMID 22345606.
- H2O + 1-acylglycerophosphocholine (16:1) → H+ + palmitoleate + sn-glycero-3-phosphocholine in the endoplasmic reticulum membrane. LPC phospholipase B (16:1), ER membrane (EC 3.1.1.5), encoded by NTE1. PMID 22345606.
- S-adenosyl-L-methionine + phosphatidylethanolamine (1-18:0, 2-16:1) → H+ + S-adenosyl-L-homocysteine + phosphatidyl-N-methylethanolamine (1-18:0, 2-16:1) in the endoplasmic reticulum membrane. PE methyltransferase (1-18:0, 2-16:1), ER membrane (EC 2.1.1.17, 2.1.1.71), encoded by CHO2 or OPI3. PMID 22345606.
- S-adenosyl-L-methionine + phosphatidyl-N-methylethanolamine (1-18:0, 2-16:1) → H+ + S-adenosyl-L-homocysteine + phosphatidyl-N,N-dimethylethanolamine (1-18:0, 2-16:1) in the endoplasmic reticulum membrane. phosphatidyl-N-methylethanolamine methyltransferase (1-18:0, 2-16:1), ER membrane (EC 2.1.1.17, 2.1.1.71), encoded by OPI3. PMID 22345606.
- S-adenosyl-L-methionine + phosphatidyl-N,N-dimethylethanolamine (1-18:0, 2-16:1) → H+ + S-adenosyl-L-homocysteine + phosphatidylcholine (1-18:0, 2-16:1) in the endoplasmic reticulum membrane. phosphatidyl-N,N-dimethylethanolamine methyltransferase (1-18:0, 2-16:1), ER membrane (EC 2.1.1.17, 2.1.1.71), encoded by OPI3. PMID 22345606.
- H2O + phosphatidylcholine (1-18:0, 2-16:1) → H+ + palmitoleate + 1-acylglycerophosphocholine (18:0) in the endoplasmic reticulum membrane. PC phospholipase B (1-18:0, 2-16:1), ER membrane (EC 3.1.1.5), encoded by NTE1. PMID 22345606.
- H2O + 1-acylglycerophosphocholine (18:0) → H+ + stearate + sn-glycero-3-phosphocholine in the endoplasmic reticulum membrane. LPC phospholipase B (18:0), ER membrane (EC 3.1.1.5), encoded by NTE1. PMID 22345606.
- S-adenosyl-L-methionine + phosphatidylethanolamine (1-18:1, 2-16:1) → H+ + S-adenosyl-L-homocysteine + phosphatidyl-N-methylethanolamine (1-18:1, 2-16:1) in the endoplasmic reticulum membrane. PE methyltransferase (1-18:1, 2-16:1), ER membrane (EC 2.1.1.17, 2.1.1.71), encoded by CHO2 or OPI3. PMID 22345606.
- S-adenosyl-L-methionine + phosphatidyl-N-methylethanolamine (1-18:1, 2-16:1) → H+ + S-adenosyl-L-homocysteine + phosphatidyl-N,N-dimethylethanolamine (1-18:1, 2-16:1) in the endoplasmic reticulum membrane. phosphatidyl-N-methylethanolamine methyltransferase (1-18:1, 2-16:1), ER membrane (EC 2.1.1.17, 2.1.1.71), encoded by OPI3. PMID 22345606.
- S-adenosyl-L-methionine + phosphatidyl-N,N-dimethylethanolamine (1-18:1, 2-16:1) → H+ + S-adenosyl-L-homocysteine + phosphatidylcholine (1-18:1, 2-16:1) in the endoplasmic reticulum membrane. phosphatidyl-N,N-dimethylethanolamine methyltransferase (1-18:1, 2-16:1), ER membrane (EC 2.1.1.17, 2.1.1.71), encoded by OPI3. PMID 22345606.
- H2O + phosphatidylcholine (1-18:1, 2-16:1) → H+ + palmitoleate + 1-acylglycerophosphocholine (18:1) in the endoplasmic reticulum membrane. PC phospholipase B (1-18:1, 2-16:1), ER membrane (EC 3.1.1.5), encoded by NTE1. PMID 22345606.
- H2O + 1-acylglycerophosphocholine (18:1) → H+ + oleate + sn-glycero-3-phosphocholine in the endoplasmic reticulum membrane. LPC phospholipase B (18:1), ER membrane (EC 3.1.1.5), encoded by NTE1. PMID 22345606.
- S-adenosyl-L-methionine + phosphatidylethanolamine (1-16:0, 2-18:1) → H+ + S-adenosyl-L-homocysteine + phosphatidyl-N-methylethanolamine (1-16:0, 2-18:1) in the endoplasmic reticulum membrane. PE methyltransferase (1-16:0, 2-18:1), ER membrane (EC 2.1.1.17, 2.1.1.71), encoded by CHO2 or OPI3. PMID 22345606.
- S-adenosyl-L-methionine + phosphatidyl-N-methylethanolamine (1-16:0, 2-18:1) → H+ + S-adenosyl-L-homocysteine + phosphatidyl-N,N-dimethylethanolamine (1-16:0, 2-18:1) in the endoplasmic reticulum membrane. phosphatidyl-N-methylethanolamine methyltransferase (1-16:0, 2-18:1), ER membrane (EC 2.1.1.17, 2.1.1.71), encoded by OPI3. PMID 22345606.
- S-adenosyl-L-methionine + phosphatidyl-N,N-dimethylethanolamine (1-16:0, 2-18:1) → H+ + S-adenosyl-L-homocysteine + phosphatidylcholine (1-16:0, 2-18:1) in the endoplasmic reticulum membrane. phosphatidyl-N,N-dimethylethanolamine methyltransferase (1-16:0, 2-18:1), ER membrane (EC 2.1.1.17, 2.1.1.71), encoded by OPI3. PMID 22345606.
- H2O + phosphatidylcholine (1-16:0, 2-18:1) → H+ + oleate + 1-acylglycerophosphocholine (16:0) in the endoplasmic reticulum membrane. PC phospholipase B (1-16:0, 2-18:1), ER membrane (EC 3.1.1.5), encoded by NTE1. PMID 22345606.
- S-adenosyl-L-methionine + phosphatidylethanolamine (1-16:1, 2-18:1) → H+ + S-adenosyl-L-homocysteine + phosphatidyl-N-methylethanolamine (1-16:1, 2-18:1) in the endoplasmic reticulum membrane. PE methyltransferase (1-16:1, 2-18:1), ER membrane (EC 2.1.1.17, 2.1.1.71), encoded by CHO2 or OPI3. PMID 22345606.
- S-adenosyl-L-methionine + phosphatidyl-N-methylethanolamine (1-16:1, 2-18:1) → H+ + S-adenosyl-L-homocysteine + phosphatidyl-N,N-dimethylethanolamine (1-16:1, 2-18:1) in the endoplasmic reticulum membrane. phosphatidyl-N-methylethanolamine methyltransferase (1-16:1, 2-18:1), ER membrane (EC 2.1.1.17, 2.1.1.71), encoded by OPI3. PMID 22345606.
- S-adenosyl-L-methionine + phosphatidyl-N,N-dimethylethanolamine (1-16:1, 2-18:1) → H+ + S-adenosyl-L-homocysteine + phosphatidylcholine (1-16:1, 2-18:1) in the endoplasmic reticulum membrane. phosphatidyl-N,N-dimethylethanolamine methyltransferase (1-16:1, 2-18:1), ER membrane (EC 2.1.1.17, 2.1.1.71), encoded by OPI3. PMID 22345606.
- H2O + phosphatidylcholine (1-16:1, 2-18:1) → H+ + oleate + 1-acylglycerophosphocholine (16:1) in the endoplasmic reticulum membrane. PC phospholipase B (1-16:1, 2-18:1), ER membrane (EC 3.1.1.5), encoded by NTE1. PMID 22345606.
- S-adenosyl-L-methionine + phosphatidylethanolamine (1-18:0, 2-18:1) → H+ + S-adenosyl-L-homocysteine + phosphatidyl-N-methylethanolamine (1-18:0, 2-18:1) in the endoplasmic reticulum membrane. PE methyltransferase (1-18:0, 2-18:1), ER membrane (EC 2.1.1.17, 2.1.1.71), encoded by CHO2 or OPI3. PMID 22345606.
- S-adenosyl-L-methionine + phosphatidyl-N-methylethanolamine (1-18:0, 2-18:1) → H+ + S-adenosyl-L-homocysteine + phosphatidyl-N,N-dimethylethanolamine (1-18:0, 2-18:1) in the endoplasmic reticulum membrane. phosphatidyl-N-methylethanolamine methyltransferase (1-18:0, 2-18:1), ER membrane (EC 2.1.1.17, 2.1.1.71), encoded by OPI3. PMID 22345606.
- S-adenosyl-L-methionine + phosphatidyl-N,N-dimethylethanolamine (1-18:0, 2-18:1) → H+ + S-adenosyl-L-homocysteine + phosphatidylcholine (1-18:0, 2-18:1) in the endoplasmic reticulum membrane. phosphatidyl-N,N-dimethylethanolamine methyltransferase (1-18:0, 2-18:1), ER membrane (EC 2.1.1.17, 2.1.1.71), encoded by OPI3. PMID 22345606.
- H2O + phosphatidylcholine (1-18:0, 2-18:1) → H+ + oleate + 1-acylglycerophosphocholine (18:0) in the endoplasmic reticulum membrane. PC phospholipase B (1-18:0, 2-18:1), ER membrane (EC 3.1.1.5), encoded by NTE1. PMID 22345606.
- S-adenosyl-L-methionine + phosphatidylethanolamine (1-18:1, 2-18:1) → H+ + S-adenosyl-L-homocysteine + phosphatidyl-N-methylethanolamine (1-18:1, 2-18:1) in the endoplasmic reticulum membrane. PE methyltransferase (1-18:1, 2-18:1), ER membrane (EC 2.1.1.17, 2.1.1.71), encoded by CHO2 or OPI3. PMID 22345606.
- S-adenosyl-L-methionine + phosphatidyl-N-methylethanolamine (1-18:1, 2-18:1) → H+ + S-adenosyl-L-homocysteine + phosphatidyl-N,N-dimethylethanolamine (1-18:1, 2-18:1) in the endoplasmic reticulum membrane. phosphatidyl-N-methylethanolamine methyltransferase (1-18:1, 2-18:1), ER membrane (EC 2.1.1.17, 2.1.1.71), encoded by OPI3. PMID 22345606.
- S-adenosyl-L-methionine + phosphatidyl-N,N-dimethylethanolamine (1-18:1, 2-18:1) → H+ + S-adenosyl-L-homocysteine + phosphatidylcholine (1-18:1, 2-18:1) in the endoplasmic reticulum membrane. phosphatidyl-N,N-dimethylethanolamine methyltransferase (1-18:1, 2-18:1), ER membrane (EC 2.1.1.17, 2.1.1.71), encoded by OPI3. PMID 22345606.
- H2O + phosphatidylcholine (1-18:1, 2-18:1) → H+ + oleate + 1-acylglycerophosphocholine (18:1) in the endoplasmic reticulum membrane. PC phospholipase B (1-18:1, 2-18:1), ER membrane (EC 3.1.1.5), encoded by NTE1. PMID 22345606.
- diglyceride (1-16:0, 2-16:1) + CDP-choline → H+ + CMP + phosphatidylcholine (1-16:0, 2-16:1) in the endoplasmic reticulum membrane. cholinephosphotransferase (1-16:0, 2-16:1), ER membrane (EC 2.7.8.1, 2.7.8.2), encoded by EPT1 or CPT1. PMID 22345606.
- diglyceride (1-16:1, 2-16:1) + CDP-choline → H+ + CMP + phosphatidylcholine (1-16:1, 2-16:1) in the endoplasmic reticulum membrane. cholinephosphotransferase (1-16:1, 2-16:1), ER membrane (EC 2.7.8.1, 2.7.8.2), encoded by EPT1 or CPT1. PMID 22345606.
- diglyceride (1-18:0, 2-16:1) + CDP-choline → H+ + CMP + phosphatidylcholine (1-18:0, 2-16:1) in the endoplasmic reticulum membrane. cholinephosphotransferase (1-18:0, 2-16:1), ER membrane (EC 2.7.8.1, 2.7.8.2), encoded by EPT1 or CPT1. PMID 22345606.
- diglyceride (1-18:1, 2-16:1) + CDP-choline → H+ + CMP + phosphatidylcholine (1-18:1, 2-16:1) in the endoplasmic reticulum membrane. cholinephosphotransferase (1-18:1, 2-16:1), ER membrane (EC 2.7.8.1, 2.7.8.2), encoded by EPT1 or CPT1. PMID 22345606.
- diglyceride (1-16:0, 2-18:1) + CDP-choline → H+ + CMP + phosphatidylcholine (1-16:0, 2-18:1) in the endoplasmic reticulum membrane. cholinephosphotransferase (1-16:0, 2-18:1), ER membrane (EC 2.7.8.1, 2.7.8.2), encoded by EPT1 or CPT1. PMID 22345606.
- diglyceride (1-16:1, 2-18:1) + CDP-choline → H+ + CMP + phosphatidylcholine (1-16:1, 2-18:1) in the endoplasmic reticulum membrane. cholinephosphotransferase (1-16:1, 2-18:1), ER membrane (EC 2.7.8.1, 2.7.8.2), encoded by EPT1 or CPT1. PMID 22345606.
- diglyceride (1-18:0, 2-18:1) + CDP-choline → H+ + CMP + phosphatidylcholine (1-18:0, 2-18:1) in the endoplasmic reticulum membrane. cholinephosphotransferase (1-18:0, 2-18:1), ER membrane (EC 2.7.8.1, 2.7.8.2), encoded by EPT1 or CPT1. PMID 22345606.
- diglyceride (1-18:1, 2-18:1) + CDP-choline → H+ + CMP + phosphatidylcholine (1-18:1, 2-18:1) in the endoplasmic reticulum membrane. cholinephosphotransferase (1-18:1, 2-18:1), ER membrane (EC 2.7.8.1, 2.7.8.2), encoded by EPT1 or CPT1. PMID 22345606.
- phosphatidylcholine (1-16:0, 2-16:1) + H2O → H+ + 1-acylglycerophosphocholine (16:0) + palmitoleate in the cell envelope. PC phospholipase B (1-16:0, 2-16:1), cell envelope (EC 3.1.1.5), encoded by PLB1. PMID 22345606.
- H2O + 1-acylglycerophosphocholine (16:0) → H+ + sn-glycero-3-phosphocholine + palmitate in the cell envelope. LPC phospholipase B (16:0), cell envelope (EC 3.1.1.5), encoded by PLB1. PMID 22345606.
- H2O + phosphatidylcholine (1-16:1, 2-16:1) → H+ + palmitoleate + 1-acylglycerophosphocholine (16:1) in the cell envelope. PC phospholipase B (1-16:1, 2-16:1), cell envelope (EC 3.1.1.5), encoded by PLB1. PMID 22345606.
- H2O + 1-acylglycerophosphocholine (16:1) → H+ + sn-glycero-3-phosphocholine + palmitoleate in the cell envelope. LPC phospholipase B (16:1), cell envelope (EC 3.1.1.5), encoded by PLB1. PMID 22345606.
- H2O + phosphatidylcholine (1-18:0, 2-16:1) → H+ + palmitoleate + 1-acylglycerophosphocholine (18:0) in the cell envelope. PC phospholipase B (1-18:0, 2-16:1), cell envelope (EC 3.1.1.5), encoded by PLB1. PMID 22345606.
- H2O + 1-acylglycerophosphocholine (18:0) → H+ + sn-glycero-3-phosphocholine + stearate in the cell envelope. LPC phospholipase B (18:0), cell envelope (EC 3.1.1.5), encoded by PLB1. PMID 22345606.
- H2O + phosphatidylcholine (1-18:1, 2-16:1) → H+ + palmitoleate + 1-acylglycerophosphocholine (18:1) in the cell envelope. PC phospholipase B (1-18:1, 2-16:1), cell envelope (EC 3.1.1.5), encoded by PLB1. PMID 22345606.
- H2O + 1-acylglycerophosphocholine (18:1) → H+ + sn-glycero-3-phosphocholine + oleate in the cell envelope. LPC phospholipase B (18:1), cell envelope (EC 3.1.1.5), encoded by PLB1. PMID 22345606.
- H2O + phosphatidylcholine (1-16:0, 2-18:1) → H+ + 1-acylglycerophosphocholine (16:0) + oleate in the cell envelope. PC phospholipase B (1-16:0, 2-18:1), cell envelope (EC 3.1.1.5), encoded by PLB1. PMID 22345606.
- H2O + phosphatidylcholine (1-16:1, 2-18:1) → H+ + 1-acylglycerophosphocholine (16:1) + oleate in the cell envelope. PC phospholipase B (1-16:1, 2-18:1), cell envelope (EC 3.1.1.5), encoded by PLB1. PMID 22345606.
- H2O + phosphatidylcholine (1-18:0, 2-18:1) → H+ + 1-acylglycerophosphocholine (18:0) + oleate in the cell envelope. PC phospholipase B (1-18:0, 2-18:1), cell envelope (EC 3.1.1.5), encoded by PLB1. PMID 22345606.
- H2O + phosphatidylcholine (1-18:1, 2-18:1) → H+ + 1-acylglycerophosphocholine (18:1) + oleate in the cell envelope. PC phospholipase B (1-18:1, 2-18:1), cell envelope (EC 3.1.1.5), encoded by PLB1. PMID 22345606.
- H2O + phosphatidylethanolamine (1-16:0, 2-16:1) → H+ + palmitoleate + 1-acylglycerophosphoethanolamine (16:0) in the cell envelope. PE phospholipase B (1-16:0, 2-16:1), cell envelope (EC 3.1.1.5), encoded by PLB2 or PLB1. PMID 22345606.
- H2O + 1-acylglycerophosphoethanolamine (16:0) → H+ + palmitate + sn-glycero-3-phosphoethanolamine in the cell envelope. LPE phospholipase B (16:0), cell envelope (EC 3.1.1.5), encoded by PLB2 or PLB1. PMID 22345606.
- H2O + phosphatidylethanolamine (1-16:1, 2-16:1) → H+ + palmitoleate + 1-acylglycerophosphoethanolamine (16:1) in the cell envelope. PE phospholipase B (1-16:1, 2-16:1), cell envelope (EC 3.1.1.5), encoded by PLB2 or PLB1. PMID 22345606.
- H2O + 1-acylglycerophosphoethanolamine (16:1) → H+ + palmitoleate + sn-glycero-3-phosphoethanolamine in the cell envelope. LPE phospholipase B (16:1), cell envelope (EC 3.1.1.5), encoded by PLB2 or PLB1. PMID 22345606.
- H2O + phosphatidylethanolamine (1-18:0, 2-16:1) → H+ + palmitoleate + 1-acylglycerophosphoethanolamine (18:0) in the cell envelope. PE phospholipase B (1-18:0, 2-16:1), cell envelope (EC 3.1.1.5), encoded by PLB2 or PLB1. PMID 22345606.
- H2O + 1-acylglycerophosphoethanolamine (18:0) → H+ + stearate + sn-glycero-3-phosphoethanolamine in the cell envelope. LPE phospholipase B (18:0), cell envelope (EC 3.1.1.5), encoded by PLB2 or PLB1. PMID 22345606.
- H2O + phosphatidylethanolamine (1-18:1, 2-16:1) → H+ + palmitoleate + 1-acylglycerophosphoethanolamine (18:1) in the cell envelope. PE phospholipase B (1-18:1, 2-16:1), cell envelope (EC 3.1.1.5), encoded by PLB2 or PLB1. PMID 22345606.
- H2O + 1-acylglycerophosphoethanolamine (18:1) → H+ + oleate + sn-glycero-3-phosphoethanolamine in the cell envelope. LPE phospholipase B (18:1), cell envelope (EC 3.1.1.5), encoded by PLB2 or PLB1. PMID 22345606.
- H2O + phosphatidylethanolamine (1-16:0, 2-18:1) → H+ + oleate + 1-acylglycerophosphoethanolamine (16:0) in the cell envelope. PE phospholipase B (1-16:0, 2-18:1), cell envelope (EC 3.1.1.5), encoded by PLB2 or PLB1. PMID 22345606.
- H2O + phosphatidylethanolamine (1-16:1, 2-18:1) → H+ + oleate + 1-acylglycerophosphoethanolamine (16:1) in the cell envelope. PE phospholipase B (1-16:1, 2-18:1), cell envelope (EC 3.1.1.5), encoded by PLB2 or PLB1. PMID 22345606.
- H2O + phosphatidylethanolamine (1-18:0, 2-18:1) → H+ + oleate + 1-acylglycerophosphoethanolamine (18:0) in the cell envelope. PE phospholipase B (1-18:0, 2-18:1), cell envelope (EC 3.1.1.5), encoded by PLB2 or PLB1. PMID 22345606.
- H2O + phosphatidylethanolamine (1-18:1, 2-18:1) → H+ + oleate + 1-acylglycerophosphoethanolamine (18:1) in the cell envelope. PE phospholipase B (1-18:1, 2-18:1), cell envelope (EC 3.1.1.5), encoded by PLB2 or PLB1. PMID 22345606.
- 1-phosphatidyl-1D-myo-inositol (1-18:1, 2-16:1) + H2O → H+ + palmitoleate + 1-acylglycerophosphoinositol (18:1) in the cell envelope. PI phospholipase B (1-18:1, 2-16:1), cell envelope (EC 3.1.1.5), encoded by PLB3. PMID 22345606.
- H2O + phosphatidylglycerol (1-16:0, 2-16:1) → 2 H+ + glycerol 3-phosphate + diglyceride (1-16:0, 2-16:1) in the mitochondrial membrane. PG phospholipase C (1-16:0, 2-16:1), mitochondrial membrane (EC 3.1.4.-), encoded by PGC1. PMID 22345606. model.S(1588,1772) curated (PR #222)
- H2O + phosphatidylglycerol (1-16:1, 2-16:1) → 2 H+ + glycerol 3-phosphate + diglyceride (1-16:1, 2-16:1) in the mitochondrial membrane. PG phospholipase C (1-16:1, 2-16:1), mitochondrial membrane (EC 3.1.4.-), encoded by PGC1. PMID 22345606. model.S(1588,1773) curated (PR #222)
- H2O + phosphatidylglycerol (1-18:0, 2-16:1) → 2 H+ + glycerol 3-phosphate + diglyceride (1-18:0, 2-16:1) in the mitochondrial membrane. PG phospholipase C (1-18:0, 2-16:1), mitochondrial membrane (EC 3.1.4.-), encoded by PGC1. PMID 22345606. model.S(1588,1774) curated (PR #222)
- H2O + phosphatidylglycerol (1-18:1, 2-16:1) → 2 H+ + glycerol 3-phosphate + diglyceride (1-18:1, 2-16:1) in the mitochondrial membrane. PG phospholipase C (1-18:1, 2-16:1), mitochondrial membrane (EC 3.1.4.-), encoded by PGC1. PMID 22345606. model.S(1588,1775) curated (PR #222)
- H2O + phosphatidylglycerol (1-16:0, 2-18:1) → 2 H+ + glycerol 3-phosphate + diglyceride (1-16:0, 2-18:1) in the mitochondrial membrane. PG phospholipase C (1-16:0, 2-18:1), mitochondrial membrane (EC 3.1.4.-), encoded by PGC1. PMID 22345606. model.S(1588,1776) curated (PR #222)
- H2O + phosphatidylglycerol (1-16:1, 2-18:1) → 2 H+ + glycerol 3-phosphate + diglyceride (1-16:1, 2-18:1) in the mitochondrial membrane. PG phospholipase C (1-16:1, 2-18:1), mitochondrial membrane (EC 3.1.4.-), encoded by PGC1. PMID 22345606. model.S(1588,1777) curated (PR #222)
- H+ + H2O + phosphatidylcholine (1-18:0, 2-16:1) → choline + phosphatidate (1-18:0, 2-16:1) in the cell envelope. PC phospholipase D (1-18:0, 2-16:1), cell envelope (EC 3.1.4.4), encoded by SPO14. PMID 22345606. model.S(600,1780) curated (PR #222)
- H+ + H2O + phosphatidylcholine (1-18:0, 2-18:1) → choline + phosphatidate (1-18:0, 2-18:1) in the cell envelope. PC phospholipase D (1-18:0, 2-18:1), cell envelope (EC 3.1.4.4), encoded by SPO14. PMID 22345606. model.S(600,1784) curated (PR #222)
- H2O + 1-oleoyl-sn-glycerol → glycerol + H+ + oleate in the cytoplasm. Putative esterase YMR210W (EC 3.1.1.-), encoded by MGL2. added after new annotation (PR #142)